A KEGG organism pathway
Organism: Nitratiruptor sp. YY08-10 (Prokaryotes > Bacteria > Campylobacterota > Nitratiruptor)
Derived from the reference map by orthology, which does not show that the pathway is active here.
Only part of this genome's gene assignments is listed here.

## Reaction sequence 1 (genes listed for only part of it)
(1) D-Fructose 6-phosphate + D-Glyceraldehyde 3-phosphate <=> D-Erythrose 4-phosphate + D-Xylulose 5-phosphate (R01067, EC 2.2.1.1). Catalysed by transketolase: NitYY0810_C0271.
(2) D-Erythrose 4-phosphate + D-Fructose 6-phosphate <=> Sedoheptulose 7-phosphate + D-Glyceraldehyde 3-phosphate. Sedoheptulose 7-phosphate + D-Glyceraldehyde 3-phosphate <=> D-Erythrose 4-phosphate + D-Fructose 6-phosphate (R08575, EC 2.2.1.2). Catalysed by transaldolase: NitYY0810_C0471.
(3) Sedoheptulose 7-phosphate + D-Glyceraldehyde 3-phosphate <=> D-Ribose 5-phosphate + D-Xylulose 5-phosphate (R01641, EC 2.2.1.1). Catalysed by transketolase: NitYY0810_C0271.
(4) D-Xylulose 5-phosphate <=> D-Ribulose 5-phosphate. Reaction R01529.
(5) D-Ribulose 5-phosphate <=> D-Ribose 5-phosphate. D-Ribose 5-phosphate <=> D-Ribulose 5-phosphate (R01056, EC 5.3.1.6). Catalysed by ribose 5-phosphate isomerase B: NitYY0810_C0774.

## Reaction sequence 2 (genes listed for only part of it)
(1) Chorismate => Anthranilate. Chorismate + Ammonia <=> Anthranilate + Pyruvate + H2O (R00985, EC 4.1.3.27). Catalysed by anthranilate synthase component I: NitYY0810_C0863; anthranilate synthase component II: NitYY0810_C0709. Alternatively: Chorismate + L-Glutamine <=> Anthranilate + Pyruvate + L-Glutamate (R00986, EC 4.1.3.27). Catalysed by anthranilate synthase component I: NitYY0810_C0863; anthranilate synthase component II: NitYY0810_C0709.
(2) Anthranilate => N-(5-Phospho-D-ribosyl)anthranilate. Reaction R01073.
(3) N-(5-Phospho-D-ribosyl)anthranilate => 1-(2-Carboxyphenylamino)-1-deoxy-D-ribulose 5-phosphate. Reaction R03509.
(4) 1-(2-Carboxyphenylamino)-1-deoxy-D-ribulose 5-phosphate => Indoleglycerol phosphate. 1-(2-Carboxyphenylamino)-1-deoxy-D-ribulose 5-phosphate <=> Indoleglycerol phosphate + CO2 + H2O (R03508, EC 4.1.1.48). Catalysed by indole-3-glycerol phosphate synthase: NitYY0810_C1061.
(5) Indoleglycerol phosphate => L-Tryptophan. Reaction R02722.

## Further reactions
  (R)-2,3-Dihydroxy-3-methylbutanoate => 3-Methyl-2-oxobutanoic acid. (R)-2,3-Dihydroxy-3-methylbutanoate <=> 3-Methyl-2-oxobutanoic acid + H2O (R04441, EC 4.2.1.9). Catalysed by dihydroxy-acid dehydratase: NitYY0810_C0124.
  (R)-2,3-Dihydroxy-3-methylpentanoate => (S)-3-Methyl-2-oxopentanoic acid. (R)-2,3-Dihydroxy-3-methylpentanoate <=> (S)-3-Methyl-2-oxopentanoic acid + H2O (R05070, EC 4.2.1.9). Catalysed by dihydroxy-acid dehydratase: NitYY0810_C0124.
  N-Succinyl-LL-2,6-diaminoheptanedioate => LL-2,6-Diaminoheptanedioate. N-Succinyl-LL-2,6-diaminoheptanedioate + H2O <=> Succinate + LL-2,6-Diaminoheptanedioate (R02734, EC 3.5.1.18). Catalysed by succinyl-diaminopimelate desuccinylase: NitYY0810_C1324.
  N-Acetyl-L-glutamate => N-Acetyl-L-glutamate 5-phosphate. ATP + N-Acetyl-L-glutamate <=> ADP + N-Acetyl-L-glutamate 5-phosphate (R02649, EC 2.7.2.8). Catalysed by acetylglutamate kinase: NitYY0810_C1007.
  N-Acetyl-L-glutamate 5-phosphate => N-Acetyl-L-glutamate 5-semialdehyde. N-Acetyl-L-glutamate 5-semialdehyde + Orthophosphate + NADP+ <=> N-Acetyl-L-glutamate 5-phosphate + NADPH + H+ (R03443, EC 1.2.1.38). Catalysed by N-acetyl-gamma-glutamyl-phosphate reductase: NitYY0810_C1403.
  3-Dehydroshikimate => Shikimate. Shikimate + NADP+ <=> 3-Dehydroshikimate + NADPH + H+ (R02413, EC 1.1.1.25). Catalysed by shikimate dehydrogenase: NitYY0810_C0862.
  Shikimate => Shikimate 3-phosphate. ATP + Shikimate <=> ADP + Shikimate 3-phosphate (R02412, EC 2.7.1.71). Catalysed by shikimate kinase: NitYY0810_C0741.
  3-Phospho-D-glycerate <=> 2-Phospho-D-glycerate. 2-Phospho-D-glycerate <=> 3-Phospho-D-glycerate (R01518, EC 5.4.2.11). Catalysed by 2,3-bisphosphoglycerate-dependent phosphoglycerate mutase: NitYY0810_C1128.
  Chorismate <=> Prephenate (R01715, EC 5.4.99.5). Catalysed by chorismate mutase / prephenate dehydratase: NitYY0810_C0478.
  Prephenate => Phenylpyruvate. Prephenate <=> Phenylpyruvate + H2O + CO2 (R01373, EC 4.2.1.51). Catalysed by chorismate mutase / prephenate dehydratase: NitYY0810_C0478.
  Citrate <=> Isocitrate (R01324, EC 4.2.1.3). Catalysed by aconitate hydratase 2 / 2-methylisocitrate dehydratase: NitYY0810_C1217.
  L-Arogenate => L-Phenylalanine. L-Arogenate <=> L-Phenylalanine + H2O + CO2 (R00691, EC 4.2.1.51). Catalysed by chorismate mutase / prephenate dehydratase: NitYY0810_C0478.
  5-Phospho-alpha-D-ribose 1-diphosphate => 1-(5-Phospho-D-ribosyl)-ATP. 1-(5-Phospho-D-ribosyl)-ATP + Diphosphate <=> ATP + 5-Phospho-alpha-D-ribose 1-diphosphate (R01071, EC 2.4.2.17). Catalysed by ATP phosphoribosyltransferase: NitYY0810_C0874.
  L-Histidinol phosphate => L-Histidinol. L-Histidinol phosphate + H2O <=> L-Histidinol + Orthophosphate (R03013, EC 3.1.3.15). Catalysed by histidinol-phosphatase (PHP family): NitYY0810_C1599.
  L-Aspartate => L-Asparagine. ATP + L-Aspartate + L-Glutamine + H2O <=> AMP + Diphosphate + L-Asparagine + L-Glutamate (R00578, EC 6.3.5.4). Catalysed by asparagine synthase (glutamine-hydrolysing): NitYY0810_C1726.
  Glycine <=> L-Serine. 5,10-Methylenetetrahydrofolate + Glycine + H2O <=> Tetrahydrofolate + L-Serine (R00945, EC 2.1.2.1). Catalysed by glycine hydroxymethyltransferase: NitYY0810_C0865.

The pathway described above: Biosynthesis of amino acids - Nitratiruptor sp. YY08-10
KEGG pathway nih01230
Class: Pathway map

## Modules complete in this genome
  Valine/isoleucine biosynthesis, pyruvate => valine / 2-oxobutanoate => isoleucine (M00019)
  Shikimate pathway, phosphoenolpyruvate + erythrose-4P => chorismate (M00022)
  Tryptophan biosynthesis, chorismate => tryptophan (M00023)
  Histidine biosynthesis, PRPP => histidine (M00026)
  Ornithine biosynthesis, glutamate => ornithine (M00028)
  Glycolysis, core module involving three-carbon compounds (M00002)
  Pentose phosphate pathway, non-oxidative phase, fructose-6P => ribose-5P (M00007)
  Lysine biosynthesis, succinyl-DAP pathway, aspartate => lysine (M00016)
  Isoleucine biosynthesis, threonine => 2-oxobutanoate => isoleucine (M00570)
